One subsystem of Model Exported from COBRA Toolbox (hongzhonglu/yeast_GEM_multi_omics_analysis), a genome-scale metabolic model of Saccharomyces cerevisiae S288C: 13 reactions and 17 genes.

reaction | equation | compartment | EC | gene rule | PMID
pyruvate decarboxylase (aldedyde-forming) | 2-oxobutanoate + H+ => CO2 + propanal | cytoplasm | - | PDC6 [YGR087C] or PDC1 [YLR044C] or PDC5 [YLR134W] | -
aldehyde dehydrogenase (1-propanol, NAD) | H+ + NADH + propanal => NAD + propanol | cytoplasm | - | ADH5 [YBR145W] or SFA1 [YDL168W] or ADH1 [YOL086C] | -
aldehyde dehydrogenase | H2O + NAD + propanal <=> H+ + NADH + propionate | cytoplasm | - | ALD2 [YMR170C] or ALD3 [YMR169C] or ALD4 [YOR374W] | -
aldehyde dehydrogenase (1-propanol, NAD) | H+ + NADH + propanal => NAD + propanol | cytoplasm | - | ADH4 [YGL256W] or ADH3 [YMR083W] | -
2-oxo acid decarboxylase | 4-methylthio-2-oxobutanoate + H+ <=> CO2 + methional | cytoplasm | - | ARO9 [YHR137W] | -
aldehyde dehydrogenase (methionol, NAD) | H+ + NADH + methional => NAD + methionol | cytoplasm | - | ADH5 [YBR145W] or SFA1 [YDL168W] or ADH1 [YOL086C] | -
aldehyde dehydrogenase (methionol, NAD) | H+ + NADH + methional => NAD + methionol | cytoplasm | - | ADH4 [YGL256W] or ADH3 [YMR083W] | -
pyruvate decarboxylase (hydroxy-phenyl) | 3-(4-hydroxyphenyl)pyruvate + H+ => CO2 + (4-hydroxyphenyl)acetaldehyde | cytoplasm | - | PDC6 [YGR087C] or PDC1 [YLR044C] or PDC5 [YLR134W] | -
aldehyde dehydrogenase (tyrosol, NAD) | H+ + NADH + (4-hydroxyphenyl)acetaldehyde => NAD + tyrosol | cytoplasm | - | ADH5 [YBR145W] or SFA1 [YDL168W] or ADH1 [YOL086C] | -
aldehyde dehydrogenase (tyrosol, NAD) | H+ + NADH + (4-hydroxyphenyl)acetaldehyde => NAD + tyrosol | cytoplasm | - | ADH4 [YGL256W] or ADH3 [YMR083W] | -
short-chain-fatty-acid-CoA ligase (propionate) | ATP + CoA + propionate <=> AMP + diphosphate + propionyl-CoA | cytoplasm | - | FAA1 [YOR317W] or FAA2 [YER015W] or FAA3 [YIL009W] or FAA4 [YMR246W] | -
isobutyraldehyde dehydrogenase, c | H2O + isobutyraldehyde + NAD <=> 2 H+ + NADH + isobutyrate | cytoplasm | - | ALD4 [YOR374W] or ALD6 [YPL061W] | -
2-methylbutanal dehydrogenase, c | 2-methylbutanal + H2O + NAD <=> 2 H+ + NADH + 2-methylbutyrate | cytoplasm | - | ALD4 [YOR374W] or ALD6 [YPL061W] | -

Subsystem: Fatty acid ester pathway